Cardiolipin Biosynthesis CL(16:1(9Z)/18:0/16:1(9Z)/18:0) (SMP0093074, PW094095)

Organism: Rattus norvegicus
Category: Metabolic

Reactions and transport:
1. NADH + Dihydroxyacetone phosphate + Hydrogen Ion => NAD + Glycerol 3-phosphate; catalyst: Glycerol-3-phosphate dehydrogenase [NAD(+)], cytoplasmic (Gpd1l)
2. Palmitoleyl-CoA + Glycerol 3-phosphate => Coenzyme A + LPA(16:1(9Z)/0:0); catalyst: Glycerol-3-phosphate acyltransferase 2, mitochondrial (Gpat2)
3. Stearoyl-CoA + LPA(16:1(9Z)/0:0) => Coenzyme A + PA(16:1(9Z)/18:0); catalyst: 1-acylglycerol-3-phosphate O-acyltransferase 1
4. Transport: PA(16:1(9Z)/18:0) [Mitochondrial Outer Membrane] => PA(16:1(9Z)/18:0) [Mitochondrial Inner Membrane]
5. PA(16:1(9Z)/18:0) + Cytidine triphosphate => Pyrophosphate + CDP-DG(16:1(9Z)/18:0); catalyst: Phosphatidate cytidylyltransferase (Cds2); EC 2.7.7.41
6. CDP-DG(16:1(9Z)/18:0) + Glycerol 3-phosphate => PGP(16:1(9Z)/18:0) + Cytidine monophosphate; catalyst: CDP-diacylglycerol--glycerol-3-phosphate 3-phosphatidyltransferase (Pgs1); EC 2.7.8.5
7. PGP(16:1(9Z)/18:0) + Water => PG(16:1(9Z)/18:0) + Phosphate; catalyst: Phosphatidylglycerophosphatase and protein-tyrosine phosphatase 1 (Ptpmt1)
8. PG(16:1(9Z)/18:0) + CDP-DG(16:1(9Z)/18:0) => Cytidine monophosphate + CL(16:1(9Z)/18:0/16:1(9Z)/18:0); catalyst: Cardiolipin synthase (CMP-forming) (Crls1)

Linked pathways:
Glycolysis via Dihydroxyacetone phosphate

Proteins:
Phosphatidate cytidylyltransferase (Cds2, G3V8W2); Phosphatidylglycerophosphatase and protein-tyrosine phosphatase 1 (Ptpmt1, G3V7B6); CDP-diacylglycerol--glycerol-3-phosphate 3-phosphatidyltransferase (Pgs1, D4A5W8); Cardiolipin synthase (CMP-forming) (Crls1, Q5U2V5); Glycerol-3-phosphate dehydrogenase [NAD(+)] (Gpd1l, D3ZAP9); Glycerol-3-phosphate acyltransferase 2, mitochondrial (Gpat2, D3ZI76); 1-acylglycerol-3-phosphate O-acyltransferase 1

Metabolites:
CDP-DG(16:1(9Z)/18:0); CL(16:1(9Z)/18:0/16:1(9Z)/18:0); Coenzyme A; Cytidine monophosphate; Cytidine triphosphate; Dihydroxyacetone phosphate; Glycerol 3-phosphate; Hydrogen Ion; LPA(16:1(9Z)/0:0); NAD; NADH; PA(16:1(9Z)/18:0); PG(16:1(9Z)/18:0); PGP(16:1(9Z)/18:0); Palmitoleyl-CoA; Phosphate; Pyrophosphate; Stearoyl-CoA; Water

Summary:
Cardiolipin (CL) is an important component of the inner mitochondrial membrane where it constitutes about 20% of the total lipid composition. It is essential for the optimal function of numerous enzymes that are involved in mitochondrial energy metabolism (Wikipedia). Cardiolipin biosynthesis occurs mainly in the mitochondria, but there also exists an alternative synthesis route for CDP-diacylglycerol that takes place in the endoplasmic reticulum. This second route may supplement this pathway. All membrane-localized enzymes are coloured dark green in the image. First, dihydroxyacetone phosphate (or glycerone phosphate) from glycolysis is used by the cytosolic enzyme glycerol-3-phosphate dehydrogenase [NAD(+)] to synthesize sn-glycerol 3-phosphate. Second, the mitochondrial outer membrane enzyme glycerol-3-phosphate acyltransferase esterifies an acyl-group to the sn-1 position of sn-glycerol 3-phosphate to form 1-acyl-sn-glycerol 3-phosphate (lysophosphatidic acid or LPA). Third, the enzyme 1-acyl-sn-glycerol-3-phosphate acyltransferase converts LPA into phosphatidic acid (PA or 1,2-diacyl-sn-glycerol 3-phosphate) by esterifying an acyl-group to the sn-2 position of the glycerol backbone. PA is then transferred to the inner mitochondrial membrane to continue cardiolipin synthesis. Fourth, magnesium-dependent phosphatidate cytidylyltransferase catalyzes the conversion of PA into CDP-diacylglycerol. Fifth, CDP-diacylglycerol--glycerol-3-phosphate 3-phosphatidyltransferase synthesizes phosphatidylglycerophosphate (PGP). Sixth, phosphatidylglycerophosphatase and protein-tyrosine phosphatase dephosphorylates PGP to form phosphatidylglycerol (PG). Last, cardiolipin synthase catalyzes the synthesis of cardiolipin by transferring a phosphatidyl group from a second CDP-diacylglycerol to PG. It requires a divalent metal cation cofactor.